iVnat (biosustain/iVnat): Drug metabolism - other enzymes
Organism: an organism or community that the file does not name
6 reactions and 11 genes.
The model file names no subsystems; reactions are grouped by the subsystem or pathway that their identifiers have in BiGG, VMH, KEGG or MetaCyc, so a group may be only a fragment of its pathway.

- H2O + 5_Fluorodihydrouracil <-> H plus + 2 Fluoro 3 ureidopropionic acid in the cytosol_0. 5,6-dihydro-5-fluorouracil amidohydrolase (EC 3.5.2.2), encoded by PN96_RS23145.
- H2O + 6 Thioinosine 5 monophosphate + NAD <-> NADH + H plus + 6 Thioxanthine 5 monophosphate in the cytosol_0. 6-thioinosine 5'-monophosphate:NAD+ oxidoreductase (EC 1.1.1.205), encoded by PN96_RS03785_CDS_1 or PN96_RS10575_CDS_1.
- H plus + H2O + 5 Deoxy 5 fluorocytidine <-> NH3 + Doxifluridine in the cytosol_0. 5'-deoxy-5-fluorocytidine aminohydrolase (EC 3.5.4.5), encoded by PN96_RS09240.
- ATP + 5_Fluorouridine <-> 5 Fluorouridine monophosphate + ADP in the cytosol_0. ATP:5-fluorouridine 5'-phosphotransferase (EC 2.7.1.48), encoded by PN96_RS21830_CDS_1 or PN96_RS21830.
- 5_FU + PRPP <-> PPi + 5 Fluorouridine monophosphate in the cytosol_0. 5 fluorouridine monophosphate diphosphate phospho alpha D ribosyl transferase (EC 2.4.2.10), encoded by PN96_RS02990_CDS_1 or PN96_RS02990 or PN96_RS12800_CDS_1.
- ATP + Floxuridine <-> 5 Fluorodeoxyuridine monophosphate + ADP in the cytosol_0. ATP:5-fluorodeoxyuridine 5'-phosphotransferase (EC 2.7.1.21), encoded by PN96_RS11975_CDS_1 or PN96_RS12480_CDS_1.

Genes: PN96_RS23145, PN96_RS21830_CDS_1, PN96_RS21830, PN96_RS03785_CDS_1, PN96_RS10575_CDS_1, PN96_RS11975_CDS_1, PN96_RS12480_CDS_1, PN96_RS02990_CDS_1, PN96_RS02990, PN96_RS12800_CDS_1, PN96_RS09240